# Carbon metabolism - Corynebacterium glutamicum ATCC 13032 (Bielefeld)
KEGG pathway cgb01200
Organism: Corynebacterium glutamicum ATCC 13032 (Bielefeld) (Prokaryotes > Bacteria > Actinomycetota > Corynebacterium)
The steps and any description are KEGG's general ones. This genome's genes are matched to them by orthology.
Class: Pathway map

Carbon metabolism is the most basic aspect of life. This map presents an overall view of central carbon metabolism, where the number of carbons is shown for each compound denoted by a circle, excluding a cofactor (CoA, CoM, THF, or THMPT) that is replaced by an asterisk. The map contains carbon utilization pathways of glycolysis (map00010), pentose phosphate pathway (map00030), and citrate cycle (map00020), and six known carbon fixation pathways (map00710 and map00720) as well as some pathways of methane metabolism (map00680). The six carbon fixation pathways are: (1) reductive pentose phosphate cycle (Calvin cycle) in plants and cyanobacteria that perform oxygenic photosynthesis, (2) reductive citrate cycle in photosynthetic green sulfur bacteria and some chemolithoautotrophs, (3) 3-hydroxypropionate bi-cycle in photosynthetic green nonsulfur bacteria, two variants of 4-hydroxybutyrate pathways in Crenarchaeota called (4) hydroxypropionate-hydroxybutyrate cycle and (5) dicarboxylate-hydroxybutyrate cycle, and (6) reductive acetyl-CoA pathway in methanogenic bacteria.

## Pentose phosphate pathway (Pentose phosphate cycle) (module M00004, complete in this genome)
Step 1: beta-D-Glucose 6-phosphate => D-Glucono-1,5-lactone 6-phosphate. beta-D-Glucose 6-phosphate + NADP+ <=> D-Glucono-1,5-lactone 6-phosphate + NADPH + H+ (R02736, EC 1.1.1.363, 1.1.1.49). Catalysed by glucose-6-phosphate 1-dehydrogenase: zwf (cg1778). Alternatively: beta-D-Glucose 6-phosphate + NAD+ <=> D-Glucono-1,5-lactone 6-phosphate + NADH + H+ (R10907, EC 1.1.1.363). Catalysed by glucose-6-phosphate 1-dehydrogenase: zwf.
Step 2: D-Glucono-1,5-lactone 6-phosphate => 6-Phospho-D-gluconate. D-Glucono-1,5-lactone 6-phosphate + H2O <=> 6-Phospho-D-gluconate (R02035, EC 3.1.1.31). Catalysed by 6-phosphogluconolactonase: devB (cg1780).
Step 3: 6-Phospho-D-gluconate => D-Ribulose 5-phosphate. 6-Phospho-D-gluconate + NADP+ <=> D-Ribulose 5-phosphate + CO2 + NADPH + H+ (R01528, EC 1.1.1.44). Catalysed by 6-phosphogluconate dehydrogenase: gnd (cg1643). Alternatively: 6-Phospho-D-gluconate + NAD+ <=> D-Ribulose 5-phosphate + CO2 + NADH + H+ (R10221, EC 1.1.1.343). Catalysed by 6-phosphogluconate dehydrogenase: gnd.
Step 4: D-Ribulose 5-phosphate <=> D-Xylulose 5-phosphate (R01529, EC 5.1.3.1). Catalysed by ribulose-phosphate 3-epimerase: rpe (cg1801).
Step 5: From the product of step 3: D-Ribulose 5-phosphate <=> D-Ribose 5-phosphate. D-Ribose 5-phosphate <=> D-Ribulose 5-phosphate (R01056, EC 5.3.1.6). Catalysed by ribose 5-phosphate isomerase B: rpi (cg2658).
Step 6: D-Ribose 5-phosphate + D-Xylulose 5-phosphate <=> Sedoheptulose 7-phosphate + D-Glyceraldehyde 3-phosphate. Sedoheptulose 7-phosphate + D-Glyceraldehyde 3-phosphate <=> D-Ribose 5-phosphate + D-Xylulose 5-phosphate (R01641, EC 2.2.1.1). Catalysed by transketolase: tkt (cg1774).
Step 7: Sedoheptulose 7-phosphate + D-Glyceraldehyde 3-phosphate <=> D-Erythrose 4-phosphate + D-Fructose 6-phosphate (R08575, EC 2.2.1.2). Catalysed by transaldolase: tal (cg1776).
Step 8: D-Erythrose 4-phosphate + D-Xylulose 5-phosphate <=> D-Fructose 6-phosphate + D-Glyceraldehyde 3-phosphate. D-Fructose 6-phosphate + D-Glyceraldehyde 3-phosphate <=> D-Erythrose 4-phosphate + D-Xylulose 5-phosphate (R01067, EC 2.2.1.1). Catalysed by transketolase: tkt.
Step 9: D-Fructose 6-phosphate <=> alpha-D-Glucose 6-phosphate. alpha-D-Glucose 6-phosphate <=> D-Fructose 6-phosphate (R13199, EC 5.3.1.9). Catalysed by glucose-6-phosphate isomerase: pgi (cg0973).
Step 10: alpha-D-Glucose 6-phosphate <=> beta-D-Glucose 6-phosphate (R02739, EC 5.3.1.9). Catalysed by glucose-6-phosphate isomerase: pgi.

## Glycolysis (Embden-Meyerhof pathway), glucose => pyruvate (module M00001, complete in this genome)
Step 1: alpha-D-Glucose => alpha-D-Glucose 6-phosphate. ATP + alpha-D-Glucose <=> ADP + alpha-D-Glucose 6-phosphate (R01786, EC 2.7.1.2). Catalysed by glucokinase: glk (cg2399), cg2932. Alternatively: Polyphosphate + alpha-D-Glucose <=> Polyphosphate + alpha-D-Glucose 6-phosphate (R02189, EC 2.7.1.63). Catalysed by polyphosphate glucokinase: ppgK (cg2091).
Step 2: alpha-D-Glucose 6-phosphate <=> D-Fructose 6-phosphate. Reaction R13199 (pgi), as in step 9 of module M00004.
Step 3: D-Fructose 6-phosphate => D-Fructose 1,6-bisphosphate. ATP + D-Fructose 6-phosphate <=> ADP + D-Fructose 1,6-bisphosphate (R00756, EC 2.7.1.11). Catalysed by ATP-dependent phosphofructokinase / diphosphate-dependent phosphofructokinase: pfkA (cg1409).
Step 4: D-Fructose 1,6-bisphosphate <=> Glycerone phosphate + D-Glyceraldehyde 3-phosphate (R01068, EC 4.1.2.13). Catalysed by fructose-bisphosphate aldolase, class II: fda (cg3068).
Step 5: Glycerone phosphate <=> D-Glyceraldehyde 3-phosphate. D-Glyceraldehyde 3-phosphate <=> Glycerone phosphate (R01015, EC 5.3.1.1). Catalysed by triosephosphate isomerase (TIM): tpi (cg1789).
Step 6: D-Glyceraldehyde 3-phosphate <=> 3-Phospho-D-glyceroyl phosphate. D-Glyceraldehyde 3-phosphate + Orthophosphate + NAD+ <=> 3-Phospho-D-glyceroyl phosphate + NADH + H+ (R01061, EC 1.2.1.12). Catalysed by glyceraldehyde 3-phosphate dehydrogenase (phosphorylating): gapX (cg1069), gap (cg1791).
Step 7: 3-Phospho-D-glyceroyl phosphate <=> 3-Phospho-D-glycerate. ATP + 3-Phospho-D-glycerate <=> ADP + 3-Phospho-D-glyceroyl phosphate (R01512, EC 2.7.2.3). Catalysed by phosphoglycerate kinase: pgk (cg1790).
Step 8: 3-Phospho-D-glycerate <=> 2-Phospho-D-glycerate. 2-Phospho-D-glycerate <=> 3-Phospho-D-glycerate (R01518, EC 5.4.2.11). Catalysed by 2,3-bisphosphoglycerate-dependent phosphoglycerate mutase: gpmA (cg0482).
Step 9: 2-Phospho-D-glycerate <=> Phosphoenolpyruvate. 2-Phospho-D-glycerate <=> Phosphoenolpyruvate + H2O (R00658, EC 4.2.1.11). Catalysed by enolase 1/2/3: eno (cg1111).
Step 10: Phosphoenolpyruvate => Pyruvate. ATP + Pyruvate <=> ADP + Phosphoenolpyruvate (R00200, EC 2.7.1.40). Catalysed by pyruvate kinase: pyk (cg2291), cg3218.

## Citrate cycle (TCA cycle, Krebs cycle) (module M00009, complete in this genome)
Step 1: Acetyl-CoA + Oxaloacetate <=> Citrate. Citrate + CoA <=> Acetyl-CoA + H2O + Oxaloacetate (R00351, EC 2.3.3.1, 2.3.3.5). Catalysed by citrate synthase: gltA (cg0949); 2-methylcitrate synthase: prpC2 (cg0762), prpC1 (cg0798).
Step 2: Citrate => Isocitrate. Citrate <=> cis-Aconitate + H2O (R01325, EC 4.2.1.3). Catalysed by aconitate hydratase: acn (cg1737). Then: Isocitrate <=> cis-Aconitate + H2O (R01900, EC 4.2.1.3). Catalysed by aconitate hydratase: acn. Alternatively: Citrate <=> Isocitrate (R01324, EC 4.2.1.3). Catalysed by aconitate hydratase: acn.
Step 3: Isocitrate => 2-Oxoglutarate. Isocitrate + NADP+ <=> Oxalosuccinate + NADPH + H+ (R01899, EC 1.1.1.42). Catalysed by isocitrate dehydrogenase: icd (cg0766). Then: Oxalosuccinate <=> 2-Oxoglutarate + CO2 (R00268, EC 1.1.1.42). Catalysed by isocitrate dehydrogenase: icd. Alternatively: Isocitrate + NADP+ <=> 2-Oxoglutarate + CO2 + NADPH + H+ (R00267, EC 1.1.1.42). Catalysed by isocitrate dehydrogenase: icd.
Step 4: 2-Oxoglutarate + Enzyme N6-(lipoyl)lysine => [Dihydrolipoyllysine-residue succinyltransferase] S-succinyldihydrolipoyllysine. 2-Oxoglutarate + Thiamin diphosphate <=> 3-Carboxy-1-hydroxypropyl-ThPP + CO2 (R00621, EC 1.2.4.2). Catalysed by multifunctional 2-oxoglutarate metabolism enzyme: odhA (cg1280). Then: 3-Carboxy-1-hydroxypropyl-ThPP + Enzyme N6-(lipoyl)lysine <=> [Dihydrolipoyllysine-residue succinyltransferase] S-succinyldihydrolipoyllysine + Thiamin diphosphate (R03316, EC 1.2.4.2). Catalysed by multifunctional 2-oxoglutarate metabolism enzyme: odhA. Alternatively: 2-Oxoglutarate + Enzyme N6-(lipoyl)lysine <=> [Dihydrolipoyllysine-residue succinyltransferase] S-succinyldihydrolipoyllysine + CO2 (R01700, EC 1.2.4.2). Catalysed by multifunctional 2-oxoglutarate metabolism enzyme: odhA.
Step 5: [Dihydrolipoyllysine-residue succinyltransferase] S-succinyldihydrolipoyllysine => Succinyl-CoA + Enzyme N6-(dihydrolipoyl)lysine. Succinyl-CoA + Enzyme N6-(dihydrolipoyl)lysine <=> CoA + [Dihydrolipoyllysine-residue succinyltransferase] S-succinyldihydrolipoyllysine (R02570, EC 2.3.1.61). Catalysed by multifunctional 2-oxoglutarate metabolism enzyme: odhA.
Step 6: Enzyme N6-(dihydrolipoyl)lysine => Enzyme N6-(lipoyl)lysine. Enzyme N6-(dihydrolipoyl)lysine + NAD+ <=> Enzyme N6-(lipoyl)lysine + NADH + H+ (R07618, EC 1.8.1.4). Catalysed by dihydrolipoyl dehydrogenase: lpd (cg0441).
Step 7: Succinyl-CoA <=> Succinate. ATP + Succinate + CoA <=> ADP + Orthophosphate + Succinyl-CoA (R00405, EC 6.2.1.5). Catalysed by succinyl-CoA synthetase alpha subunit: sucD (cg2836); succinyl-CoA synthetase beta subunit: sucC (cg2837). Alternatively: Succinyl-CoA + Acetate <=> Acetyl-CoA + Succinate (R10343, EC 2.8.3.18). Catalysed by succinyl-CoA:acetate CoA-transferase: actA (cg2840).
Step 8: Succinate <=> Fumarate. Quinone + Succinate <=> Hydroquinone + Fumarate (R02164, EC 1.3.5.1). Catalysed by succinate dehydrogenase flavoprotein subunit: sdhA (cg0446); succinate dehydrogenase iron-sulfur subunit: sdhB (cg0447); succinate dehydrogenase cytochrome b subunit: sdhCD (cg0445).
Step 9: Fumarate <=> (S)-Malate. (S)-Malate <=> Fumarate + H2O (R01082, EC 4.2.1.2). Catalysed by fumarate hydratase, class II: fum (cg1145).
Step 10: (S)-Malate => Oxaloacetate. (S)-Malate + NAD+ <=> Oxaloacetate + NADH + H+ (R00342, EC 1.1.1.37). Catalysed by malate dehydrogenase: mdh (cg2613). Alternatively: (S)-Malate + Quinone <=> Oxaloacetate + Hydroquinone (R00361, EC 1.1.5.4). Catalysed by malate dehydrogenase (quinone): mqo (cg2192).

## Methylcitrate cycle (module M00982, complete in this genome)
Step 1: Oxaloacetate + Propanoyl-CoA <=> 2-Methylcitrate. 2-Methylcitrate + CoA <=> Propanoyl-CoA + Oxaloacetate + H2O (R00931, EC 2.3.3.5). Catalysed by 2-methylcitrate synthase: prpC2, prpC1.
Step 2: 2-Methylcitrate => 2-Methyl-trans-aconitate. Reaction R11263. No gene is listed for this step.
Step 3: 2-Methyl-trans-aconitate => (Z)-But-2-ene-1,2,3-tricarboxylate. Reaction R11264. No gene is listed for this step.
Alternative to steps 2-3: 2-Methylcitrate => (Z)-But-2-ene-1,2,3-tricarboxylate. 2-Methylcitrate <=> (Z)-But-2-ene-1,2,3-tricarboxylate + H2O (R04424, EC 4.2.1.79). Catalysed by 2-methylcitrate dehydratase: prpD2 (cg0759), prpD1 (cg0796), cg2796.
Step 4: (Z)-But-2-ene-1,2,3-tricarboxylate <=> (2S,3R)-3-Hydroxybutane-1,2,3-tricarboxylate. (2S,3R)-3-Hydroxybutane-1,2,3-tricarboxylate <=> (Z)-But-2-ene-1,2,3-tricarboxylate + H2O (R04425, EC 4.2.1.99). Catalysed by aconitate hydratase A / 2-methylisocitrate dehydratase: acn.
Step 5: (2S,3R)-3-Hydroxybutane-1,2,3-tricarboxylate <=> Succinate. (2S,3R)-3-Hydroxybutane-1,2,3-tricarboxylate <=> Pyruvate + Succinate (R00409, EC 4.1.3.30). Catalysed by isocitrate/methylisocitrate lyase: cg0127, aceA (cg2560); methylisocitrate lyase: prpB2 (cg0760), prpB1 (cg0797).
Step 6: Succinate <=> Fumarate. Reaction R02164 (sdhA, sdhB, sdhCD), as in step 8 of module M00009.
Step 7: Fumarate <=> (S)-Malate. Reaction R01082 (fum), as in step 9 of module M00009.
Step 8: (S)-Malate => Oxaloacetate. Reaction R00342 (mdh), as in step 10 of module M00009. Alternatively: Reaction R00361 (mqo), as in step 10 of module M00009.

## Glyoxylate cycle (module M00012, complete in this genome)
Step 1: Acetyl-CoA + Oxaloacetate <=> Citrate. Reaction R00351 (gltA, prpC2, prpC1), as in step 1 of module M00009.
Step 2: Citrate => cis-Aconitate. Reaction R01325 (acn), as in step 2 of module M00009.
Step 3: cis-Aconitate => Isocitrate. Reaction R01900 (acn), as in step 2 of module M00009.
Step 4: Isocitrate => Glyoxylate. Isocitrate <=> Succinate + Glyoxylate (R00479, EC 4.1.3.1). Catalysed by isocitrate/methylisocitrate lyase: cg0127, aceA.
Step 5: Acetyl-CoA + Glyoxylate <=> (S)-Malate. (S)-Malate + CoA <=> Acetyl-CoA + H2O + Glyoxylate (R00472, EC 2.3.3.9). Catalysed by malate synthase: aceB (cg2559).
Step 6: (S)-Malate <=> Oxaloacetate. Reaction R00342 (mdh), as in step 10 of module M00009.

## Serine biosynthesis, glycerate-3P => serine (module M00020, complete in this genome)
Step 1: 3-Phospho-D-glycerate => 3-Phosphonooxypyruvate. 3-Phospho-D-glycerate + NAD+ <=> 3-Phosphonooxypyruvate + NADH + H+ (R01513, EC 1.1.1.95). Catalysed by D-3-phosphoglycerate dehydrogenase / 2-oxoglutarate reductase: serA (cg1451).
Step 2: 3-Phosphonooxypyruvate => O-Phospho-L-serine. O-Phospho-L-serine + 2-Oxoglutarate <=> 3-Phosphonooxypyruvate + L-Glutamate (R04173, EC 2.6.1.52). Catalysed by phosphoserine aminotransferase: serC (cg0948).
Step 3: O-Phospho-L-serine => L-Serine. O-Phospho-L-serine + H2O <=> L-Serine + Orthophosphate (R00582, EC 3.1.3.3). Catalysed by phosphoserine phosphatase: serB (cg2779).

## Propanoyl-CoA metabolism, propanoyl-CoA => succinyl-CoA (module M00741, complete in this genome)
Step 1: Propanoyl-CoA => (S)-Methylmalonyl-CoA. ATP + Propanoyl-CoA + HCO3- <=> ADP + Orthophosphate + (S)-Methylmalonyl-CoA (R01859, EC 6.4.1.3). Catalysed by acetyl-CoA/propionyl-CoA/long-chain acyl-CoA carboxylase, biotin carboxylase, biotin carboxyl carrier protein: accBC (cg0802); propionyl-CoA/long-chain acyl-CoA carboxylase carboxyl transferase subunit: dtsR2 (cg0811), dtsR1 (cg0812); acyl-CoA carboxylase epsilon subunit: cg0810.
Step 2: (S)-Methylmalonyl-CoA => (R)-Methylmalonyl-CoA. (R)-Methylmalonyl-CoA <=> (S)-Methylmalonyl-CoA (R02765, EC 5.1.99.1). Catalysed by methylmalonyl-CoA/ethylmalonyl-CoA epimerase: cg1373.
Step 3: (R)-Methylmalonyl-CoA <=> Succinyl-CoA (R00833, EC 5.4.99.2). Catalysed by methylmalonyl-CoA mutase: mcmB (cg1725), mcmA (cg1726).

## Cysteine biosynthesis, serine => cysteine (module M00021, complete in this genome)
Step 1: L-Serine => O-Acetyl-L-serine. L-Serine + Acetyl-CoA <=> O-Acetyl-L-serine + CoA (R00586, EC 2.3.1.30). Catalysed by serine O-acetyltransferase: cysE (cg2834).
Step 2: O-Acetyl-L-serine + Hydrogen sulfide => L-Cysteine. O-Acetyl-L-serine + Hydrogen sulfide <=> L-Cysteine + Acetate (R00897, EC 2.5.1.47). Catalysed by cysteine synthase: cysK (cg2833).

## Phosphate acetyltransferase-acetate kinase pathway, acetyl-CoA => acetate (module M00579, complete in this genome)
Step 1: Acetyl-CoA <=> Acetyl phosphate. Acetyl-CoA + Orthophosphate <=> CoA + Acetyl phosphate (R00230, EC 2.3.1.8). Catalysed by phosphate acetyltransferase: pta (cg3048).
Step 2: Acetyl phosphate <=> Acetate. ATP + Acetate <=> ADP + Acetyl phosphate (R00315, EC 2.7.2.1). Catalysed by acetate kinase: ackA (cg3047).

## Reductive pentose phosphate cycle (Calvin cycle) (module M00165, partly present)
Step 1: CO2 + D-Ribulose 1,5-bisphosphate => 3-Phospho-D-glycerate. Reaction R00024. No gene is listed for this step.
Step 2: 3-Phospho-D-glycerate <=> 3-Phospho-D-glyceroyl phosphate. Reaction R01512 (pgk), as in step 7 of module M00001.
Step 3: 3-Phospho-D-glyceroyl phosphate <=> D-Glyceraldehyde 3-phosphate. Reaction R01061 (gapX, gap), as in step 6 of module M00001.
Step 4: D-Glyceraldehyde 3-phosphate <=> Glycerone phosphate. Reaction R01015 (tpi), as in step 5 of module M00001.
Step 5: D-Glyceraldehyde 3-phosphate + Glycerone phosphate <=> D-Fructose 1,6-bisphosphate. Reaction R01068 (fda), as in step 4 of module M00001.
Step 6: D-Fructose 1,6-bisphosphate => D-Fructose 6-phosphate. D-Fructose 1,6-bisphosphate + H2O <=> D-Fructose 6-phosphate + Orthophosphate (R00762, EC 3.1.3.11). Catalysed by fructose-1,6-bisphosphatase II: glpX (cg1157).
Step 7: D-Fructose 6-phosphate + D-Glyceraldehyde 3-phosphate <=> D-Erythrose 4-phosphate + D-Xylulose 5-phosphate. Reaction R01067 (tkt), as in step 8 of module M00004.
Step 8: D-Erythrose 4-phosphate + Glycerone phosphate => Sedoheptulose 1,7-bisphosphate. Sedoheptulose 1,7-bisphosphate <=> Glycerone phosphate + D-Erythrose 4-phosphate (R01829, EC 4.1.2.13). Catalysed by fructose-bisphosphate aldolase, class II: fda.
Step 9: From the product of step 7: D-Erythrose 4-phosphate + D-Fructose 6-phosphate <=> Sedoheptulose 7-phosphate + D-Glyceraldehyde 3-phosphate. Reaction R08575 (tal), as in step 7 of module M00004.
Step 10: From the product of step 8: Sedoheptulose 1,7-bisphosphate => Sedoheptulose 7-phosphate. Reaction R01845. No gene is listed for this step.
Step 11: Sedoheptulose 7-phosphate + D-Glyceraldehyde 3-phosphate <=> D-Ribose 5-phosphate + D-Xylulose 5-phosphate. Reaction R01641 (tkt), as in step 6 of module M00004.
Step 12: D-Ribose 5-phosphate <=> D-Ribulose 5-phosphate. Reaction R01056 (rpi), as in step 5 of module M00004.
Step 13: From the product of step 11: D-Xylulose 5-phosphate <=> D-Ribulose 5-phosphate. Reaction R01529 (rpe), as in step 4 of module M00004.
Step 14: D-Ribulose 5-phosphate => D-Ribulose 1,5-bisphosphate. Reaction R01523. No gene is listed for this step.

## Reductive citrate cycle (Arnon-Buchanan cycle) (module M00173, partly present)
Step 1: Acetyl-CoA <=> Pyruvate. Reaction R01196 or R10866. No gene is listed for this step.
Step 2: Pyruvate => Phosphoenolpyruvate. ATP + Pyruvate + H2O <=> AMP + Phosphoenolpyruvate + Orthophosphate (R00199, EC 2.7.9.2). Catalysed by pyruvate, water dikinase: cg0642, cg0644.
Step 3: Phosphoenolpyruvate => Oxaloacetate. Orthophosphate + Oxaloacetate <=> H2O + Phosphoenolpyruvate + CO2 (R00345, EC 4.1.1.31). Catalysed by phosphoenolpyruvate carboxylase: ppc (cg1787).
Alternative to steps 2-3: Pyruvate => Oxaloacetate. ATP + Pyruvate + HCO3- <=> ADP + Orthophosphate + Oxaloacetate (R00344, EC 6.4.1.1). Catalysed by pyruvate carboxylase: pyc (cg0791).
Step 4: Oxaloacetate <=> (S)-Malate. Reaction R00342 (mdh), as in step 10 of module M00009.
Step 5: (S)-Malate <=> Fumarate. Reaction R01082 (fum), as in step 9 of module M00009.
Step 6: Fumarate <=> Succinate. Reaction R02164 (sdhA, sdhB, sdhCD), as in step 8 of module M00009.
Step 7: Succinate <=> Succinyl-CoA. Reaction R00405 (sucD, sucC), as in step 7 of module M00009.
Step 8: Succinyl-CoA <=> 2-Oxoglutarate. Reaction R01197. No gene is listed for this step.
Step 9: 2-Oxoglutarate <=> Isocitrate. Reaction R00267 (icd), as in step 3 of module M00009.
Step 10: Isocitrate => cis-Aconitate. Reaction R01900 (acn), as in step 2 of module M00009.
Step 11: cis-Aconitate => Citrate. Reaction R01325 (acn), as in step 2 of module M00009.
Step 12: Citrate => (3S)-Citryl-CoA. Reaction R01322. No gene is listed for this step.
Step 13: (3S)-Citryl-CoA => Oxaloacetate + Acetyl-CoA. Reaction R00354. No gene is listed for this step.

## Further reactions
Acetyl-CoA => Malonyl-CoA. ATP + Acetyl-CoA + HCO3- <=> ADP + Orthophosphate + Malonyl-CoA (R00742, EC 6.4.1.2). Catalysed by acetyl-CoA/propionyl-CoA/long-chain acyl-CoA carboxylase, biotin carboxylase, biotin carboxyl carrier protein: accBC.
Acetoacetyl-CoA <=> Acetyl-CoA. 2 Acetyl-CoA <=> CoA + Acetoacetyl-CoA (R00238, EC 2.3.1.9). Catalysed by acetyl-CoA C-acetyltransferase: pcaF (cg2625).
(2S)-Ethylmalonyl-CoA <=> (2R)-Ethylmalonyl-CoA (R09979, EC 5.1.99.1). Catalysed by methylmalonyl-CoA/ethylmalonyl-CoA epimerase: cg1373.
Hydrogen peroxide => Oxygen. 2 Hydrogen peroxide <=> Oxygen + 2 H2O (R00009, EC 1.11.1.6). Catalysed by catalase: katA (cg0310).
Glycine => L-Serine. 5,10-Methylenetetrahydrofolate + Glycine + H2O <=> Tetrahydrofolate + L-Serine (R00945, EC 2.1.2.1). Catalysed by glycine hydroxymethyltransferase: glyA (cg1133).
Glycine => Ammonia. Glycine + Tetrahydrofolate + NAD+ <=> 5,10-Methylenetetrahydrofolate + Ammonia + CO2 + NADH + H+ (R01221, EC 1.4.1.27). Catalysed by dihydrolipoyl dehydrogenase: lpd.
(S)-Malate <=> Pyruvate. (S)-Malate + NAD+ <=> Pyruvate + CO2 + NADH + H+ (R00214, EC 1.1.1.38). Catalysed by malate dehydrogenase (oxaloacetate-decarboxylating): mez (cg3335).
10-Formyltetrahydrofolate => 5,10-Methenyltetrahydrofolate. 5,10-Methenyltetrahydrofolate + H2O <=> 10-Formyltetrahydrofolate + H+ (R01655, EC 3.5.4.9). Catalysed by methylenetetrahydrofolate dehydrogenase (NADP+) / methenyltetrahydrofolate cyclohydrolase: folD (cg0750).
5,10-Methenyltetrahydrofolate => 5,10-Methylenetetrahydrofolate. 5,10-Methylenetetrahydrofolate + NADP+ <=> 5,10-Methenyltetrahydrofolate + NADPH (R01220, EC 1.5.1.5). Catalysed by methylenetetrahydrofolate dehydrogenase (NADP+) / methenyltetrahydrofolate cyclohydrolase: folD.
5,10-Methylenetetrahydrofolate => 5-Methyltetrahydrofolate. 5-Methyltetrahydrofolate + NAD+ <=> 5,10-Methylenetetrahydrofolate + NADH + H+ (R07168, EC 1.5.1.54). Catalysed by methylenetetrahydrofolate reductase (NADH): metF (cg2383).
3-Oxopropanoate => Acetyl-CoA. 3-Oxopropanoate + CoA + NAD+ <=> Acetyl-CoA + CO2 + NADH + H+ (R00705, EC 1.2.1.18, 1.2.1.27). Catalysed by malonate-semialdehyde dehydrogenase (acetylating) / methylmalonate-semialdehyde dehydrogenase: msmA (cg0199), cg0635.
3-Oxopropanoate => Acetyl-CoA. 3-Oxopropanoate + CoA + NADP+ <=> Acetyl-CoA + CO2 + NADPH + H+ (R00706, EC 1.2.1.18). Catalysed by malonate-semialdehyde dehydrogenase (acetylating) / methylmalonate-semialdehyde dehydrogenase: msmA, cg0635.
Dihydrolipoylprotein => Lipoylprotein. Dihydrolipoylprotein + NAD+ <=> Lipoylprotein + NADH + H+ (R03815, EC 1.8.1.4). Catalysed by dihydrolipoyl dehydrogenase: lpd.
D-Ribose 5-phosphate <=> 5-Phospho-alpha-D-ribose 1-diphosphate. ATP + D-Ribose 5-phosphate <=> AMP + 5-Phospho-alpha-D-ribose 1-diphosphate (R01049, EC 2.7.6.1). Catalysed by ribose-phosphate pyrophosphokinase: prsA (cg1075).
Pyruvate => Acetyl-CoA. Pyruvate + CoA + NAD+ <=> Acetyl-CoA + CO2 + NADH + H+ (R00209, EC 1.2.1.104). Catalysed by pyruvate dehydrogenase E1 component: aceE (cg2466); dihydrolipoyl dehydrogenase: lpd; pyruvate dehydrogenase E2 component (dihydrolipoyllysine-residue acetyltransferase): sucB (cg2421).
2-Oxoglutarate => Succinyl-CoA. 2-Oxoglutarate + CoA + NAD+ <=> Succinyl-CoA + CO2 + NADH + H+ (R08549, EC 1.2.1.105). Catalysed by dihydrolipoyl dehydrogenase: lpd; multifunctional 2-oxoglutarate metabolism enzyme: odhA.
alpha-D-Glucose 6-phosphate <=> beta-D-Fructose 6-phosphate (R02740, EC 5.3.1.9). Catalysed by glucose-6-phosphate isomerase: pgi.
L-Serine => Ammonia + Pyruvate. L-Serine <=> Pyruvate + Ammonia (R00220, EC 4.3.1.17, 4.3.1.19). Catalysed by L-serine dehydratase: sdaA (cg1852); threonine dehydratase: tdcB (cg1116), ilvA (cg2334).
D-Gluconic acid => 6-Phospho-D-gluconate. ATP + D-Gluconic acid <=> ADP + 6-Phospho-D-gluconate (R01737, EC 2.7.1.12). Catalysed by gluconokinase: gntV (cg2732); gluconokinase: gntK (cg3336).

## Modules complete in this genome
Serine biosynthesis, glycerate-3P => serine (M00020)
Cysteine biosynthesis, serine => cysteine (M00021)
Citrate cycle, first carbon oxidation, oxaloacetate => 2-oxoglutarate (M00010)
Citrate cycle, second carbon oxidation, 2-oxoglutarate => oxaloacetate (M00011)
Glyoxylate cycle (M00012)
Glycolysis, core module involving three-carbon compounds (M00002)
Pentose phosphate pathway (Pentose phosphate cycle) (M00004)
PRPP biosynthesis, ribose-5P => PRPP (M00005)
Pentose phosphate pathway, oxidative phase, glucose-6P => ribulose-5P (M00006)
Glycolysis (Embden-Meyerhof pathway), glucose => pyruvate (M00001)
Pentose phosphate pathway, non-oxidative phase, fructose-6P => ribose-5P (M00007)
Citrate cycle (TCA cycle, Krebs cycle) (M00009)
Propanoyl-CoA metabolism, propanoyl-CoA => succinyl-CoA (M00741)
Phosphate acetyltransferase-acetate kinase pathway, acetyl-CoA => acetate (M00579)
CAM (Crassulacean acid metabolism), dark (M00168)
Pyruvate oxidation, pyruvate => acetyl-CoA (M00307)
Methylcitrate cycle (M00982)
